Path2Models BMID000000140374: Glycerolipid metabolism
Organism: Pantoea ananatis (strain LMG 20103)
13 reactions and 16 genes.
The model assigns no subsystems; reactions are grouped by the KEGG pathway of their KEGG reaction, so a group may be only a fragment of its pathway. Arrows are two-way because the pipeline did not curate directions.

reaction | equation | compartment | EC | gene rule | PMID
MNXR2756_i: ATP:(R)-glycerate 3-phosphotransferase | H(+) + 3-phospho-D-glycerate + ADP <-> D-glycerate + ATP | intracellular | 2.7.1.31 | PANA_3081 | -
MNXR2740_i: D-Glyceraldehyde:NAD+ oxidoreductase | H2O + D-glyceraldehyde + NAD(+) <-> 2 H(+) + NADH(2-) + D-glycerate | intracellular | 1.2.1.3 | PANA_0984 or PANA_1562 | -
MNXR2755_i: glycerol:NAD+ 2-oxidoreductase | H(+) + NADH(2-) + glycerone <-> NAD(+) + alditol | intracellular | 1.1.1.1, 1.1.1.14, 1.1.1.287, 1.1.1.6, 1.1.99.22 | PANA_0902 or PANA_2213 | -
MNXR2771_i: ATP:glycerol 3-phosphotransferase | H(+) + sn-glycerol 3-phosphate(2-) + ADP <-> ATP + alditol | intracellular | 2.7.1.30 | PANA_1550 or PANA_3860 | -
MNXR6857_i: glycerol:NADP+ 2-oxidoreductase (glycerone-forming) | H(+) + glycerone + NADPH <-> NADP(+) + alditol | intracellular | 1.1.1.-, 1.1.1.156 | PANA_0902 or PANA_2213 | -
MNXR2452_i: sn-glycerol-3-phosphate phosphohydrolase | H2O + sn-glycerol 3-phosphate(2-) <-> alditol + phosphate | intracellular | 3.1.3.21 | PANA_1550 or PANA_3860 | -
MNXR1537_i: ATP:glycerone phosphotransferase | H(+) + ADP + glycerone phosphate <-> ATP + glycerone | intracellular | 2.7.1.29 | PANA_0903 or PANA_0904 | -
MNXR36039_i: Digalactosyl-diacylglycerol galactohydrolase | 3-[alpha-D-galactosyl-(1->6)-beta-D-galactosyl]-1,2-diacyl-sn-glycerol + H2O <-> D-galactopyranose + 1,2-diacyl-3-beta-D-galactosyl-sn-glycerol | intracellular | 3.2.1.22 | PANA_3233 | -
MNXR7806_i: acyl-CoA:1-acyl-sn-glycerol-3-phosphate 2-O-acyltransferase | a 1,2-diacylglycerol-3-phosphate + CoA <-> 1-acyl-sn-glycerol 3-phosphate + acyl-CoA | intracellular | 2.3.1.51 | PANA_3358 | -
MNXR6027_i: acyl-CoA:sn-glycerol-3-phosphate 1-O-acyltransferase | CoA + 1-acyl-sn-glycerol 3-phosphate <-> acyl-CoA + sn-glycerol 3-phosphate(2-) | intracellular | 2.3.1.15 | PANA_0254 or PANA_1480 or PANA_3386 | -
MNXR59776_i: Phosphatidylglycerol:membrane-derived-oligosaccharide-D-glucose glycerophosphotransferase | Diglucosyl-diacylglycerol + sn-glycerol 3-phosphate(2-) <-> Glycerophosphoglycoglycerolipid + 1,2-diacyl-sn-glycerol | intracellular | 2.7.8.20 | PANA_0602 | -
MNXR1417_i: ATP:1,2-diacylglycerol 3-phosphotransferase | H(+) + a 1,2-diacylglycerol-3-phosphate + ADP <-> ATP + 1,2-diacyl-sn-glycerol | intracellular | 2.7.1.107 | PANA_0255 | -
MNXR4097_i: 1,2-diacyl-sn-glycerol 3-phosphate phosphohydrolase | 1,2-diacyl-sn-glycerol + phosphate <-> a 1,2-diacylglycerol-3-phosphate + H2O | intracellular | 3.1.3.4, 3.1.3.81 | PANA_0255 | -

Genes: PANA_3081, PANA_3358, PANA_0254, PANA_1480, PANA_3386, PANA_0903, PANA_0904, PANA_1550, PANA_3860, PANA_0902, PANA_2213, PANA_0984, PANA_1562, PANA_3233, PANA_0602, PANA_0255